Biosynthesis of ansamycins in Nitrosospira multiformis (strain ATCC 25196 / NCIMB 11849)
Subsystem of Path2Models BMID000000140615, a genome-scale metabolic model of Nitrosospira multiformis (strain ATCC 25196 / NCIMB 11849). It holds 1 reaction and 2 genes.
The model assigns no subsystems; reactions are grouped by the KEGG pathway of their KEGG reaction, so a group may be only a fragment of its pathway. Arrows are two-way because the pipeline did not curate directions.

1. sedoheptulose-7-phosphate:D-glyceraldehyde-3-phosphate glycolaldehydetransferase (MNXR60191_i), EC 2.2.1.-, 2.2.1.1
   sedoheptulose 7-phosphate(2-) + 1-deoxy-1-imino-D-erythrose 4-phosphate <=> 3-amino-3-deoxy-D-fructose 6-phosphate + D-ribose 5-phosphate  (intracellular)
   Genes: Nmul_A0388 or Nmul_A0468